De Novo Triacylglycerol Biosynthesis TG(20:3(5Z,8Z,11Z)/14:0/20:3(8Z,11Z,14Z)) (SMP0034857, PW035759)

Organism: Homo sapiens
Category: Metabolite Pathway / Metabolic

Summary
A triglyceride (TG, triacylglycerol, TAG, or triacylglyceride) is an ester derived from glycerol and three fatty acids. Triglycerides are the main constituents of body fat in humans and other animals, as well as vegetable fat. They are also present in the blood to enable the bidirectional transference of adipose fat and blood glucose from the liver, and are a major component of human skin oils. (Wikipedia) De novo biosynthesis of triglycerides is also known as the phosphatidic acid pathway, and it is mainly associated with the liver and adipose tissue. All membrane-localized enzymes are coloured dark green in the image. First, dihydroxyacetone phosphate (or glycerone phosphate) from glycolysis is used by the cytosolic enzyme glycerol-3-phosphate dehydrogenase [NAD(+)] to synthesize sn-glycerol 3-phosphate. Second, the mitochondrial outer membrane enzyme glycerol-3-phosphate acyltransferase esterifies an acyl-group to the sn-1 position of sn-glycerol 3-phosphate to form 1-acyl-sn-glycerol 3-phosphate (lysophosphatidic acid or LPA). The next three steps are localized to the endoplasmic reticulum membrane. The enzyme 1-acyl-sn-glycerol-3-phosphate acyltransferase converts LPA into phosphatidic acid (1,2-diacyl-sn-glycerol 3-phosphate) by esterifying an acyl-group to the sn-2 position of the glycerol backbone. Next, magnesium-dependent phosphatidate phosphatase catalyzes the conversion of phosphatidic acid into diacylglycerol. Last, the enzyme diacylglycerol O-acyltransferase synthesizes triacylglycerol from diacylglycerol and a fatty acyl-CoA.

Reactions
1. NADH + Dihydroxyacetone phosphate + Hydrogen Ion => NAD + Glycerol 3-phosphate; catalyst: Glycerol-3-phosphate dehydrogenase [NAD(+)], cytoplasmic (GPD1)
2. Meadoyl-CoA + Glycerol 3-phosphate => Coenzyme A + LPA(20:3(5Z,8Z,11Z)/0:0); catalyst: Glycerol-3-phosphate acyltransferase 1, mitochondrial (GPAM)
3. Tetradecanoyl-CoA + LPA(20:3(5Z,8Z,11Z)/0:0) => Coenzyme A + PA(20:3(5Z,8Z,11Z)/14:0); catalyst: 1-acyl-sn-glycerol-3-phosphate acyltransferase alpha (AGPAT1)
4. Water + PA(20:3(5Z,8Z,11Z)/14:0) => DG(20:3(5Z,8Z,11Z)/14:0/0:0) + Phosphate; catalyst: Phosphatidate phosphatase LPIN1 (LPIN1)
5. DG(20:3(5Z,8Z,11Z)/14:0/0:0) + Dihomo-gamma-Linolenoyl-CoA => Coenzyme A + TG(20:3(5Z,8Z,11Z)/14:0/20:3(8Z,11Z,14Z)); catalyst: Diacylglycerol O-acyltransferase 1 (DGAT1)

Linked pathways
Glycolysis via Dihydroxyacetone phosphate

Proteins
Glycerol-3-phosphate acyltransferase 1, mitochondrial (GPAM, Q9HCL2); Glycerol-3-phosphate dehydrogenase [NAD(+)], cytoplasmic (GPD1, P21695); 1-acyl-sn-glycerol-3-phosphate acyltransferase alpha (AGPAT1, Q99943); Diacylglycerol O-acyltransferase 1 (DGAT1, O75907); Phosphatidate phosphatase LPIN1 (LPIN1, Q14693)

Metabolites
Coenzyme A; DG(20:3(5Z,8Z,11Z)/14:0/0:0); Dihomo-gamma-Linolenoyl-CoA; Dihydroxyacetone phosphate; Glycerol 3-phosphate; Hydrogen Ion; LPA(20:3(5Z,8Z,11Z)/0:0); Meadoyl-CoA; NAD; NADH; PA(20:3(5Z,8Z,11Z)/14:0); Phosphate; TG(20:3(5Z,8Z,11Z)/14:0/20:3(8Z,11Z,14Z)); Tetradecanoyl-CoA; Water

References
PMID 18238778, PMID 21873652, PMID 16214399, PMID 8944226, PMID 24549054, PMID 7772607, PMID 14702039, PMID 17974005